Generated from BioCyc Pathway/Genome Database (djinnome/ypes214092cyc): PWY-7179, PWY0-1297
Organism: an organism or community that the file does not name
4 reactions and 2 genes.

1. Deoxyadenosine aminohydrolase (ADDALT-RXN), EC 3.5.4.4
   H+ + H2O + 2'-deoxyadenosine → ammonium + 2'-deoxyinosine  (CCO-CYTOSOL)

2. Deoxyinosine:orthophosphate ribosyltransferase (DEOXYINOPHOSPHOR-RXN), EC 2.4.2.1
   2'-deoxyinosine + phosphate ⇌ hypoxanthine + 2-deoxy-alpha-D-ribose 1-phosphate  (CCO-CYTOSOL)
   Genes: (YPO1171) or (YPO0440)

3. Deoxyguanosine:orthophosphate ribosyltransferase (DEOXYGUANPHOSPHOR-RXN), EC 2.4.2.1
   2'-deoxyguanosine + phosphate ⇌ guanine + 2-deoxy-alpha-D-ribose 1-phosphate  (CCO-CYTOSOL)
   Genes: (YPO1171) or (YPO0440)

4. Deoxyadenosine:orthophosphate ribosyltransferase (DEOXYADENPHOSPHOR-RXN), EC 2.4.2.1
   2'-deoxyadenosine + phosphate → adenine + 2-deoxy-alpha-D-ribose 1-phosphate  (CCO-CYTOSOL)
   Genes: (YPO1171) or (YPO0440)